Caccovivens_sp944383685_corn_gapFilled_adapted (ParkinsonLab/Chicken_microbiome): acyl-[acyl-carrier protein] thioesterase pathway
Organism: an organism or community that the file does not name
6 reactions and 1 gene.

- H2O + Dodecanoyl-ACP → H+ + ACP + ddca in the cytosol. Dodecanoyl-[acyl-carrier-protein] hydrolase (EC 3.1.2.21), encoded by k141_157_2031_31.
- H2O + Decanoyl-ACP → H+ + ACP + Decanoate in the cytosol. fatty-acyl-ACP hydrolase (EC 3.1.2.14), no gene assigned.
- H2O + Myristoyl-ACP → H+ + ACP + Myristic acid in the cytosol. fatty-acyl-ACP hydrolase (EC 3.1.2.14), no gene assigned.
- H2O + Octanoyl-ACP → H+ + ACP + octanoate in the cytosol. fatty-acyl-ACP hydrolase (EC 3.1.2.14), no gene assigned.
- H2O + Octadecanoyl-ACP → H+ + ACP + ocdca in the cytosol. fatty-acyl-ACP hydrolase (EC 3.1.2.14), no gene assigned.
- H2O + Stearoyl-[acyl-carrier protein] → H+ + ACP + ocdca in the cytosol. RXN-9548 (EC 3.1.2.14), no gene assigned.